Pathway: Carbon fixation pathways in prokaryotes - Burkholderia pseudomallei MSHR305
KEGG pathway bpse00720
Organism: Burkholderia pseudomallei MSHR305 (Prokaryotes > Bacteria > Betaproteobacteria > Burkholderia)
Projected from a reference pathway through KEGG orthologs, so not all of it need apply to this organism.
Class: Metabolism > Energy metabolism

Carbon fixation is an important pathway for autotrophs living in various environments. Plants and cyanobacteria fix CO2 as organic compounds using solar energy mainly by the reductive pentose phosphate cycle (also called Calvin cycle, Calvin-Benson cycle, or Calvin-Benson-Bassham cycle). There are, at least, five additional carbon fixation pathways known to exist in autotrophic bacteria and archaea, which differ in reducing compounds, energy source, and oxygen sensitivity of enzymes. (i) The reductive citric acid cycle (Arnon-Buchanan cycle) is found in microaerophiles and anaerobes, such as green sulfur bacteria. In one complete turn of this cycle, four molecules of CO2 are fixed by the enzymes that are sensitive to oxygen, resulting in the production of one molecule of oxaloacetate, which is itself an intermediate of the cycle. (ii) The reductive acetyl-CoA pathway (Wood-Ljungdahl pathway) is found in strictly anaerobic bacteria and archaea (Proteobacteria, Planctomycetes, Spirochaetes, and Euryarchaeota), some of which are methane-forming. A bifunctional enzyme, carbon monoxide dehydrogenase/acetyl-CoA synthase, catalyzes the reactions from CO2 to CO and from CO2 to a methyl group, and then to generate acetyl-CoA. (iii) The 3-hydroxypropionate bicycle is found in some green non-sulphur bacteria of the family Chloroflexaceae. In one complete turn of this bicycle, three molecules of bicarbonate are converted into one molecule of pyruvate. In addition, this bicycle provides the secondary benefit of useful intermediates for biosynthesis: acetyl-CoA, glyoxylate, and succinyl-CoA. (iv) The hydroxypropionate-hydroxybutyrate cycle is found in aerobic Crenarchaeota, Acidianus, Metallosphaera, and Sulfolobales. Some of the intermediates and the carboxylation reactions are the same as in the 3-hydroxypropionate bicycle. One complete turn of this cycle generates two molecules of acetyl-CoA, one of which is reutilized in the the cycle and the other is removed for cell material biosynthesis. (v) The dicarboxylate-hydroxybutyrate cycle was named after its intermediates: succinate (a kind of dicarboxylate) and hydroxybutyrate. This cycle has been found only in Ignicoccus hospitals, a strictly anaerobic hyperthermophilic archaea. Recent genome study suggests that this cycle may exist in Desulfurococcales (to which Ignicoccus belongs) and Thermoproteales (a taxon close to the origin of archaea). The first half of the cycle, from acetyl-CoA to succinate-CoA, corresponds to the reductive citric acid cycle and the latter half of the cycle, from succinate-CoA to two molecules of acetyl-CoA, corresponds to the hydroxypropionate-hydroxybutyrate cycle.

Phosphate acetyltransferase-acetate kinase pathway, acetyl-CoA => acetate (module M00579, complete in this genome)
Step 1: Acetyl-CoA <=> Acetyl phosphate. Acetyl-CoA + Orthophosphate <=> CoA + Acetyl phosphate (R00230, EC 2.3.1.8). Catalysed by phosphate acetyltransferase: BDL_5363.
Step 2: Acetyl phosphate <=> Acetate. ATP + Acetate <=> ADP + Acetyl phosphate (R00315, EC 2.7.2.1). Catalysed by acetate kinase: ackA (BDL_5364).

Reductive citrate cycle (Arnon-Buchanan cycle) (module M00173, partly present)
Step 1: Acetyl-CoA => Pyruvate. Reaction R01196 or R10866. No gene is listed for this step.
Step 2: Pyruvate => Phosphoenolpyruvate. ATP + Pyruvate + H2O <=> AMP + Phosphoenolpyruvate + Orthophosphate (R00199, EC 2.7.9.2). Catalysed by pyruvate, water dikinase: ppsA (BDL_3408).
Step 3: Phosphoenolpyruvate => Oxaloacetate. Orthophosphate + Oxaloacetate <=> H2O + Phosphoenolpyruvate + CO2 (R00345, EC 4.1.1.31). Catalysed by phosphoenolpyruvate carboxylase: BDL_1022.
Step 4: Oxaloacetate => (S)-Malate. (S)-Malate + NAD+ <=> Oxaloacetate + NADH + H+ (R00342, EC 1.1.1.37). Catalysed by malate dehydrogenase: mdh (BDL_5076).
Step 5: (S)-Malate <=> Fumarate. (S)-Malate <=> Fumarate + H2O (R01082, EC 4.2.1.2). Catalysed by fumarate hydratase, class I: BDL_3612; fumarate hydratase, class II: fumC (BDL_2969).
Step 6: Fumarate <=> Succinate. Quinone + Succinate <=> Hydroquinone + Fumarate (R02164, EC 1.3.5.1). Catalysed by succinate dehydrogenase flavoprotein subunit: sdhA (BDL_5072); succinate dehydrogenase iron-sulfur subunit: BDL_5071, BDL_5736; succinate dehydrogenase cytochrome b subunit: sdhC (BDL_5074); succinate dehydrogenase membrane anchor subunit: sdhD (BDL_5073).
Step 7: Succinate => Succinyl-CoA. ATP + Succinate + CoA <=> ADP + Orthophosphate + Succinyl-CoA (R00405, EC 6.2.1.5). Catalysed by succinyl-CoA synthetase alpha subunit: sucD (BDL_1247); succinyl-CoA synthetase beta subunit: sucC (BDL_1248).
Step 8: Succinyl-CoA => 2-Oxoglutarate. Reaction R01197. No gene is listed for this step.
Step 9: 2-Oxoglutarate => Isocitrate. Isocitrate + NADP+ <=> 2-Oxoglutarate + CO2 + NADPH + H+ (R00267, EC 1.1.1.42). Catalysed by isocitrate dehydrogenase: icd (BDL_1128).
Step 10: Isocitrate => cis-Aconitate. Isocitrate <=> cis-Aconitate + H2O (R01900, EC 4.2.1.3). Catalysed by aconitate hydratase A / 2-methylisocitrate dehydratase: acnA (BDL_5080).
Step 11: cis-Aconitate => Citrate. Citrate <=> cis-Aconitate + H2O (R01325, EC 4.2.1.3). Catalysed by aconitate hydratase A / 2-methylisocitrate dehydratase: acnA.
Step 12: Citrate => (3S)-Citryl-CoA. Reaction R01322. No gene is listed for this step.
Step 13: (3S)-Citryl-CoA => Oxaloacetate + Acetyl-CoA. Reaction R00354. No gene is listed for this step.

Further reactions
Acetyl-CoA => Malonyl-CoA. ATP + Acetyl-CoA + HCO3- <=> ADP + Orthophosphate + Malonyl-CoA (R00742, EC 6.4.1.2). Catalysed by acetyl-CoA carboxylase, biotin carboxylase subunit: accC (BDL_2456), accC (BDL_6087); acetyl-CoA carboxylase carboxyl transferase subunit alpha: accA (BDL_3302); acetyl-CoA carboxylase carboxyl transferase subunit beta: accD (BDL_5049); acetyl-CoA carboxylase biotin carboxyl carrier protein: accB (BDL_2457), BDL_6088.
Acetoacetyl-CoA => Acetyl-CoA. 2 Acetyl-CoA <=> CoA + Acetoacetyl-CoA (R00238, EC 2.3.1.9). Catalysed by acetyl-CoA C-acetyltransferase: BDL_1611, BDL_1882, BDL_82, BDL_88.
10-Formyltetrahydrofolate => 5,10-Methenyltetrahydrofolate. 5,10-Methenyltetrahydrofolate + H2O <=> 10-Formyltetrahydrofolate + H+ (R01655, EC 3.5.4.9). Catalysed by methylenetetrahydrofolate dehydrogenase (NADP+) / methenyltetrahydrofolate cyclohydrolase: BDL_3186.
5,10-Methenyltetrahydrofolate => 5,10-Methylenetetrahydrofolate. 5,10-Methylenetetrahydrofolate + NADP+ <=> 5,10-Methenyltetrahydrofolate + NADPH (R01220, EC 1.5.1.5). Catalysed by methylenetetrahydrofolate dehydrogenase (NADP+) / methenyltetrahydrofolate cyclohydrolase: BDL_3186.
5,10-Methylenetetrahydrofolate => 5-Methyltetrahydrofolate. 5-Methyltetrahydrofolate + NAD+ <=> 5,10-Methylenetetrahydrofolate + NADH + H+ (R07168, EC 1.5.1.54). Catalysed by methylenetetrahydrofolate reductase (NADH): metF (BDL_2087).
Acetate => Acetyl-CoA. ATP + Acetate + CoA <=> AMP + Diphosphate + Acetyl-CoA (R00235, EC 6.2.1.1). Catalysed by acetyl-CoA synthetase: acs (BDL_3615), BDL_3845, BDL_634.

Modules complete in this genome
Phosphate acetyltransferase-acetate kinase pathway, acetyl-CoA => acetate (M00579)
